Pentose and glucuronate interconversions - Limnohabitans sp. TEGF004
KEGG pathway limt00040
Organism: Limnohabitans sp. TEGF004 (Prokaryotes > Bacteria > Betaproteobacteria > Limnohabitans)
Projected from a reference pathway through KEGG orthologs, so not all of it need apply to this organism.
Only part of this genome's gene assignments is listed here.
Class: Metabolism > Carbohydrate metabolism

## Reactions
- UDP-glucose <=> UDP-glucuronate. UDP-glucose + H2O + 2 NAD+ <=> UDP-glucuronate + 2 NADH + 2 H+ (R00286, EC 1.1.1.22). Catalysed by UDPglucose 6-dehydrogenase: udg2 (LTEGF4_14310).
- D-Glucose 1-phosphate => UDP-glucose. UTP + D-Glucose 1-phosphate <=> Diphosphate + UDP-glucose (R00289, EC 2.7.7.9). Catalysed by UTP--glucose-1-phosphate uridylyltransferase: galU (LTEGF4_20430).
- D-Ribulose 5-phosphate <=> D-Xylulose 5-phosphate (R01529, EC 5.1.3.1). Catalysed by ribulose-phosphate 3-epimerase: rpe (LTEGF4_23670).
